Gut microbiome atlas model msp_1457: D-Glutamine and D-glutamate metabolism
Organism: Fenollaria massiliensis (metagenomic species pangenome msp_1457)
4 reactions.
The model file names no subsystems; reactions are grouped by the subsystem or pathway that their identifiers have in BiGG, VMH, KEGG or MetaCyc, so a group may be only a fragment of its pathway.

- L-Glutamate <-> D-Glutamate in the cytosol. L-Glutamate racemase (EC 5.1.1.3), no gene assigned.
- ATP + D-Glutamate + UDP-N-acetylmuramoyl-L-alanine -> ADP + Phosphate + H+ + UDP-N-acetylmuramoyl-L-alanyl-D-glutamate in the cytosol. UDP-N-acetylmuramoyl-L-alanine:D-glutamate ligase(ADP-forming) (EC 6.3.2.9), no gene assigned.
- H2O + D-Glutamine -> NH3 + D-Glutamate in the cytosol. D-Glutamine amidohydrolase (EC 3.5.1.2, 3.5.1.35, 3.5.1.38), no gene assigned.
- ATP + L-Alanine + UDP-MurNAc -> ADP + Phosphate + H+ + UDP-N-acetylmuramoyl-L-alanine in the cytosol. UDP-N-acetylmuramate:L-alanine ligase (ADP-forming) (EC 6.3.2.8), no gene assigned.